One subsystem of modelSbo (franciscozorrilla/Chalmers-iGEM2018), a genome-scale metabolic model of an organism or community that the file does not name: 8 reactions and 2 genes.

reaction | equation | compartment | EC | gene rule | PMID
phosphatidylinositol 3-kinase (1-16:0, 2-16:1), vacuolar membrane | 1-phosphatidyl-1D-myo-inositol (1-16:0, 2-16:1) + ATP -> H+ + ADP + 1-phosphatidyl-1D-myo-inositol 3-phosphate (1-16:0, 2-16:1) | vacuolar membrane | 2.7.1.137, 2.7.11.1 | KQC45509.1 and KQC42336.1 | -
phosphatidylinositol 3-kinase (1-16:1, 2-16:1), vacuolar membrane | ATP + 1-phosphatidyl-1D-myo-inositol (1-16:1, 2-16:1) -> H+ + ADP + 1-phosphatidyl-1D-myo-inositol 3-phosphate (1-16:1, 2-16:1) | vacuolar membrane | 2.7.1.137, 2.7.11.1 | KQC45509.1 and KQC42336.1 | -
phosphatidylinositol 3-kinase (1-18:0, 2-16:1), vacuolar membrane | ATP + 1-phosphatidyl-1D-myo-inositol (1-18:0, 2-16:1) -> H+ + ADP + 1-phosphatidyl-1D-myo-inositol 3-phosphate (1-18:0, 2-16:1) | vacuolar membrane | 2.7.1.137, 2.7.11.1 | KQC45509.1 and KQC42336.1 | -
phosphatidylinositol 3-kinase (1-18:1, 2-16:1), vacuolar membrane | ATP + 1-phosphatidyl-1D-myo-inositol (1-18:1, 2-16:1) -> H+ + ADP + 1-phosphatidyl-1D-myo-inositol 3-phosphate (1-18:1, 2-16:1) | vacuolar membrane | 2.7.1.137, 2.7.11.1 | KQC45509.1 and KQC42336.1 | -
phosphatidylinositol 3-kinase (1-16:0, 2-18:1), vacuolar membrane | ATP + 1-phosphatidyl-1D-myo-inositol (1-16:0, 2-18:1) -> H+ + ADP + 1-phosphatidyl-1D-myo-inositol 3-phosphate (1-16:0, 2-18:1) | vacuolar membrane | 2.7.1.137, 2.7.11.1 | KQC45509.1 and KQC42336.1 | -
phosphatidylinositol 3-kinase (1-16:1, 2-18:1), vacuolar membrane | ATP + 1-phosphatidyl-1D-myo-inositol (1-16:1, 2-18:1) -> H+ + ADP + 1-phosphatidyl-1D-myo-inositol 3-phosphate (1-16:1, 2-18:1) | vacuolar membrane | 2.7.1.137, 2.7.11.1 | KQC45509.1 and KQC42336.1 | -
phosphatidylinositol 3-kinase (1-18:0, 2-18:1), vacuolar membrane | ATP + 1-phosphatidyl-1D-myo-inositol (1-18:0, 2-18:1) -> H+ + ADP + 1-phosphatidyl-1D-myo-inositol 3-phosphate (1-18:0, 2-18:1) | vacuolar membrane | 2.7.1.137, 2.7.11.1 | KQC45509.1 and KQC42336.1 | -
phosphatidylinositol 3-kinase (1-18:1, 2-18:1), vacuolar membrane | ATP + 1-phosphatidyl-1D-myo-inositol (1-18:1, 2-18:1) -> H+ + ADP + 1-phosphatidyl-1D-myo-inositol 3-phosphate (1-18:1, 2-18:1) | vacuolar membrane | 2.7.1.137, 2.7.11.1 | KQC45509.1 and KQC42336.1 | -

Genes: KQC45509.1, KQC42336.1

Subsystem: Autophagy - other